A KEGG organism pathway
Organism: Escherichia coli DH1 (Prokaryotes > Bacteria > Enterobacteria > Escherichia)
The steps and any description are KEGG's general ones. This genome's genes are matched to them by orthology.

Reactions
- L-Arginine <=> D-Arginine (R00567, EC 5.1.1.10). Catalysed by amino-acid racemase: EcDH1_0850.
- L-Alanine <=> D-Alanine (R00401, EC 5.1.1.1). Catalysed by alanine racemase: EcDH1_2458, EcDH1_3940.
- D-Alanine => D-Alanyl-D-alanine. ATP + 2 D-Alanine <=> ADP + Orthophosphate + D-Alanyl-D-alanine (R01150, EC 6.3.2.4). Catalysed by D-alanine-D-alanine ligase: EcDH1_3508, EcDH1_3227.
- L-Glutamine <=> D-Glutamine (R00579, EC 5.1.1.10). Catalysed by amino-acid racemase: EcDH1_0850.
- D-Glutamine => D-Glutamate. D-Glutamine + H2O <=> D-Glutamate + Ammonia (R01579, EC 3.5.1.2). Catalysed by glutaminase: EcDH1_2122, EcDH1_3125.
- D-Glutamate => UDP-N-acetylmuramoyl-L-alanyl-D-glutamate. ATP + UDP-N-acetylmuramoyl-L-alanine + D-Glutamate <=> ADP + Orthophosphate + UDP-N-acetylmuramoyl-L-alanyl-D-glutamate (R02783, EC 6.3.2.9). Catalysed by UDP-N-acetylmuramoylalanine--D-glutamate ligase: EcDH1_3512.
- N-Acetyl-D-glutamate <=> N-Acetyl-L-glutamate (R13097, EC 5.1.1.25). Catalysed by L-Ala-D/L-Glu epimerase / N-acetyl-D-glutamate racemase: EcDH1_2321.
- L-Glutamate <=> D-Glutamate (R00260, EC 5.1.1.3). Catalysed by glutamate racemase: EcDH1_4019.
- L-Serine <=> D-Serine (R00589, EC 5.1.1.10). Catalysed by amino-acid racemase: EcDH1_0850.
- D-Serine <=> Pyruvate. D-Serine <=> Pyruvate + Ammonia (R00221, EC 4.3.1.18). Catalysed by D-serine dehydratase: EcDH1_1291.
- L-Ornithine <=> D-Ornithine (R00672, EC 5.1.1.10). Catalysed by amino-acid racemase: EcDH1_0850.
- D-Phenylalanine => Phenylpyruvate. D-Phenylalanine + H2O + Quinone <=> Phenylpyruvate + Ammonia + Hydroquinone (R01374, EC 1.4.5.1). Catalysed by D-amino-acid dehydrogenase: EcDH1_2459.
- L-Cysteine <=> D-Cysteine (R00903, EC 5.1.1.10). Catalysed by amino-acid racemase: EcDH1_0850.
- D-Cysteine => Pyruvate. D-Cysteine + H2O <=> Hydrogen sulfide + Ammonia + Pyruvate (R01874, EC 4.4.1.15). Catalysed by D-cysteine desulfhydrase: EcDH1_1727.
- LL-2,6-Diaminoheptanedioate <=> meso-2,6-Diaminoheptanedioate (R02735, EC 5.1.1.7). Catalysed by diaminopimelate epimerase: EcDH1_4170.
- meso-2,6-Diaminoheptanedioate => L-Lysine. meso-2,6-Diaminoheptanedioate <=> L-Lysine + CO2 (R00451, EC 4.1.1.20). Catalysed by diaminopimelate decarboxylase: EcDH1_0852.
- L-Lysine <=> D-Lysine (R00460, EC 5.1.1.10). Catalysed by amino-acid racemase: EcDH1_0850.

Name of this pathway: D-Amino acid metabolism - Escherichia coli DH1
KEGG pathway edh00470
Class: Metabolism > Metabolism of other amino acids
